. (ModelSEED/MicrobiomeNotebooks): Glycine, serine and threonine metabolism
Organism: Clostridiales bacterium
22 reactions and 30 genes.
The model file names no subsystems; reactions are grouped by the subsystem or pathway that their identifiers have in BiGG, VMH, KEGG or MetaCyc, so a group may be only a fragment of its pathway.

1. ATP:L-aspartate 4-phosphotransferase, EC 2.7.2.4
   ATP + L-Aspartate <-> ADP + 4-Phospho-L-aspartate  (cytosol)
   Genes: OLODHC_04695 or OLODHC_08585

2. L-Aspartate-4-semialdehyde:NADP+ oxidoreductase (phosphorylating), EC 1.2.1.11
   NADPH + H+ + 4-Phospho-L-aspartate -> NADP + Phosphate + L-Aspartate4-semialdehyde  (cytosol)
   Genes: OLODHC_09680

3. L-Homoserine:NAD+ oxidoreductase, EC 1.1.1.3
   NAD + L-Homoserine <-> NADH + H+ + L-Aspartate4-semialdehyde  (cytosol)
   Genes: OLODHC_02015 or OLODHC_04685

4. L-Homoserine:NADP+ oxidoreductase, EC 1.1.1.3
   NADP + L-Homoserine <-> NADPH + H+ + L-Aspartate4-semialdehyde  (cytosol)
   Genes: OLODHC_02015 or OLODHC_04685

5. ATP:(R)-glycerate 3-phosphotransferase, EC 2.7.1.31
   ATP + Glycerate -> ADP + H+ + 3-Phosphoglycerate  (cytosol)
   Genes: OLODHC_14425

6. 3-Phospho-D-glycerate:NAD+ 2-oxidoreductase, EC 1.1.1.95
   NAD + 3-Phosphoglycerate <-> NADH + H+ + 3-Phosphonooxypyruvate  (cytosol)
   Genes: OLODHC_05975 or OLODHC_07230

7. 3-Phosphoserine:2-oxoglutarate aminotransferase, EC 2.6.1.52
   2-Oxoglutarate + phosphoserine <-> L-Glutamate + 3-Phosphonooxypyruvate  (cytosol)
   Genes: OLODHC_07225

8. Sarcosine:oxygen oxidoreductase (demethylating), EC 1.5.3.1
   H2O + O2 + Sarcosine -> H2O2 + Glycine + Formaldehyde  (cytosol)
   Genes: OLODHC_05125

9. 5,10-Methylenetetrahydrofolate:glycine hydroxymethyltransferase, EC 2.1.2.1
   H2O + Glycine + 5-10-Methylenetetrahydrofolate <-> L-Serine + Tetrahydrofolate  (cytosol)
   Genes: OLODHC_01620 or OLODHC_07110

10. L-serine ammonia-lyase, EC 4.2.1.13, 4.3.1.17, 4.3.1.19
   L-Serine -> NH3 + Pyruvate  (cytosol)
   Genes: OLODHC_09345 or (OLODHC_02625 and OLODHC_02630)

11. L-serine hydro-lyase [adding 1-C-(indol-3-yl)glycerol 3-phosphate; L-tryptophan and glyceraldehyde-3-phosphate-forming], EC 4.2.1.20
   L-Serine + Indoleglycerol phosphate -> H2O + L-Tryptophan + Glyceraldehyde3-phosphate  (cytosol)
   Genes: OLODHC_05215 and (OLODHC_05220 or OLODHC_12925)

12. S-aminomethyldihydrolipoylprotein:(6S)-tetrahydrofolate aminomethyltransferase (ammonia-forming), EC 2.1.2.10
   Tetrahydrofolate + S-Aminomethyldihydrolipoylprotein -> NH3 + 5-10-Methylenetetrahydrofolate + Dihydrolipolprotein  (cytosol)
   Genes: OLODHC_01630 and OLODHC_01625

13. dihydrolipoylprotein:NAD+ oxidoreductase, EC 1.8.1.4
   NAD + Dihydrolipolprotein <-> NADH + H+ + Lipoylprotein  (cytosol)
   Genes: OLODHC_01650

14. glycine:lipoylprotein oxidoreductase (decarboxylating and acceptor-aminomethylating), EC 1.4.4.2
   Glycine + H+ + Lipoylprotein -> CO2 + S-Aminomethyldihydrolipoylprotein  (cytosol)
   Genes: OLODHC_01640 or OLODHC_01635

15. glycine:oxygen oxidoreductase (deaminating), EC 1.4.3.19, 1.4.3.2, 1.4.3.3
   H2O + O2 + Glycine -> NH3 + H2O2 + Glyoxalate  (cytosol)
   Genes: OLODHC_05135

16. L-threonine acetaldehyde-lyase (glycine-forming), EC 4.1.2.5
   L-Threonine <-> Glycine + Acetaldehyde  (cytosol)
   Genes: OLODHC_14110

17. L-Allothreonine acetaldehyde-lyase, EC 4.1.2.48, 4.1.2.49, 4.1.2.5
   L-Allothreonine <-> Glycine + Acetaldehyde  (cytosol)
   Genes: OLODHC_14110

18. Acetyl-CoA:glycine C-acetyltransferase, EC 2.3.1.29
   Acetyl-CoA + Glycine -> CoA + L-2-Amino-acetoacetate  (cytosol)
   Genes: OLODHC_10545

19. L-Threonine:NAD+ oxidoreductase, EC 1.1.1.103
   NAD + L-Threonine <-> NADH + H+ + L-2-Amino-acetoacetate  (cytosol)
   Genes: OLODHC_10550

20. O-phospho-L-homoserine phosphate-lyase (adding water;L-threonine-forming), EC 4.2.3.1, 4.2.99.2
   H2O + O-Phospho-L-homoserine -> Phosphate + L-Threonine  (cytosol)
   Genes: OLODHC_11075

21. L-threonine ammonia-lyase (2-oxobutanoate-forming), EC 4.3.1.19
   L-Threonine -> NH3 + 2-Oxobutyrate  (cytosol)
   Genes: OLODHC_09345

22. choline dehydrogenase, EC 1.1.1.1
   NAD + Choline <-> NADH + H+ + Betaine aldehyde  (cytosol)
   Genes: OLODHC_07785 or OLODHC_12460

Genes: OLODHC_09345, OLODHC_02625, OLODHC_02630, OLODHC_01650, OLODHC_04695, OLODHC_08585, OLODHC_14425, OLODHC_01620, OLODHC_07110, OLODHC_05135, OLODHC_05125, OLODHC_02015, OLODHC_04685, OLODHC_09680, OLODHC_11075, OLODHC_01640, OLODHC_01635, OLODHC_05975, OLODHC_07230, OLODHC_01630, OLODHC_01625, OLODHC_10550, OLODHC_14110, OLODHC_07785, OLODHC_12460, OLODHC_05215, OLODHC_05220, OLODHC_12925, OLODHC_10545, OLODHC_07225